AGORA2 Shigella flexneri 2a strain BS1025: Pentose phosphate pathway
Organism: Shigella flexneri 2a strain BS1025
25 reactions and 23 genes.

1. Deoxyribokinase (DRBK), EC 2.7.1.15
   ATP + 2-deoxy-D-ribose -> 2-deoxy-D-ribose 5-phosphate(2-) + ADP + H+  (cytosol)
   Genes: ABY54_RS24595 or ABY54_RS22300
   Rhea 30874; KEGG R02750; MetaNetX MNXR97781

2. 2-Deoxy-D-ribose-5-phosphate acetaldehyde-lyase (DRPAr), EC 4.1.2.4
   2-deoxy-D-ribose 5-phosphate(2-) <-> Acetaldehyde + Glyceraldehyde 3-phosphate  (cytosol)
   Genes: ABY54_RS04715
   MetaNetX MNXR50871

3. 2-dehydro-3-deoxy-D-gluconate-6-phosphate (EDA_R), EC 4.1.2.14
   2-Dehydro-3-deoxy-D-gluconate 6-phosphate <-> Glyceraldehyde 3-phosphate + Pyruvate  (cytosol)
   Genes: ABY54_RS07605 and ABY54_RS07605
   MetaNetX MNXR55318

4. Transaldolase (TALA), EC 2.2.1.2
   Glyceraldehyde 3-phosphate + Sedoheptulose 7-phosphate <-> D-Erythrose 4-phosphate + D-Fructose 6-phosphate  (cytosol)
   Genes: ABY54_RS13840 or ABY54_RS18140 or ABY54_RS04880
   KEGG R01827; MetaNetX MNXR104715

5. Sedoheptulose 1,7-bisphosphate D-glyceraldehyde-3-phosphate-lyase (FBA3), EC 4.1.2.13
   Sedoheptulose 1,7-bisphosphate <-> Dihydroxyacetone phosphate + D-Erythrose 4-phosphate  (cytosol)
   Genes: ABY54_RS00750 or ABY54_RS08465
   MetaNetX MNXR2186

6. Transketolase (TKT2), EC 2.2.1.1
   D-Erythrose 4-phosphate + D-xylulose 5-phosphate(2-) <-> D-Fructose 6-phosphate + Glyceraldehyde 3-phosphate  (cytosol)
   Genes: ABY54_RS13835 or ABY54_RS20365
   KEGG R01830; MetaNetX MNXR104869

7. Transketolase (TKT1), EC 2.2.1.1
   alpha-D-Ribose 5-phosphate + D-xylulose 5-phosphate(2-) <-> Glyceraldehyde 3-phosphate + Sedoheptulose 7-phosphate  (cytosol)
   Genes: ABY54_RS13835 or ABY54_RS20365
   MetaNetX MNXR104868

8. ATPSedoheptulose 7-phosphate 1-phosphotransferase (PFK_3), EC 2.7.1.11
   ATP + Sedoheptulose 7-phosphate -> ADP + H+ + Sedoheptulose 1,7-bisphosphate  (cytosol)
   Genes: ABY54_RS04215
   MetaNetX MNXR4174

9. 2-Deoxy-D-Ribose 1-Phosphate 1, 5-Phosphomutase Ec:5.4.2.7 (r0570)
   2-Deoxy-D-ribose 1-phosphate <-> 2-deoxy-D-ribose 5-phosphate(2-)  (cytosol)
   Genes: ABY54_RS04725
   MetaNetX MNXR4396

10. beta-D-Glucose-6-phosphateNADP+ 1-oxoreductase (G6PBDH), EC 1.1.1.49
   beta-D-glucose 6-phosphate + NADP+ <-> 6-phospho-D-glucono-1,5-lactone + H+ + NADPH  (cytosol)
   Genes: ABY54_RS07595
   MetaNetX MNXR2456

11. 6-Phosphogluconolactonase (PGL), EC 3.1.1.31
   6-phospho-D-glucono-1,5-lactone + H2O -> 6-Phospho-D-gluconate + H+  (cytosol)
   Genes: ABY54_RS21510
   Rhea 12559; KEGG R02035; MetaNetX MNXR102539

12. 6-phosphogluconate dehydratase (EDD), EC 4.2.1.12
   6-Phospho-D-gluconate -> 2-Dehydro-3-deoxy-D-gluconate 6-phosphate + H2O  (cytosol)
   Genes: ABY54_RS07600
   MetaNetX MNXR1874

13. Phosphogluconate Dehydrogenase (GND), EC 1.1.1.351, 1.1.1.44
   6-Phospho-D-gluconate + NADP+ -> CO2 + NADPH + D-ribulose 5-phosphate(2-)  (cytosol)
   Genes: ABY54_RS14390
   Rhea 10119; KEGG R01528; MetaNetX MNXR100389

14. Ribulose 5-Phosphate 3-Epimerase (RPE), EC 5.1.3.1
   D-ribulose 5-phosphate(2-) <-> D-xylulose 5-phosphate(2-)  (cytosol)
   Genes: ABY54_RS02300
   KEGG R01529; MetaNetX MNXR104083

15. Ribose-5-Phosphate Isomerase (RPI), EC 5.3.1.6
   alpha-D-Ribose 5-phosphate <-> D-ribulose 5-phosphate(2-)  (cytosol)
   Genes: ABY54_RS00700
   MetaNetX MNXR104084

16. phosphogluconate dehydrogenase, NAD-dependent (GND2)
   6-Phospho-D-gluconate + NAD+ -> CO2 + NADH + D-ribulose 5-phosphate(2-)  (cytosol)
   Genes: ABY54_RS14390
   MetaNetX MNXR22552

17. glucose 6-phosphate dehydrogenase (G6PDH2)
   D-Glucose 6-phosphate + NADP+ -> 6-phospho-D-glucono-1,5-lactone + H+ + NADPH  (cytosol)
   Genes: ABY54_RS07595

18. Glucose dehydrogenase (ubiquinone-8 as acceptor), periplasmatic (GLCDepp)
   D-glucose [periplasm] + H2O [periplasm] + Ubiquinone-8 [cytosol] -> D-gluconate [periplasm] + H+ [periplasm] + Ubiquinol-8 [cytosol]

19. gluconokinase (GNK), EC 2.7.1.12
   ATP + D-gluconate -> 6-Phospho-D-gluconate + ADP + H+  (cytosol)
   Genes: ABY54_RS06755
   Rhea 19436; KEGG R01737; MetaNetX MNXR100390

20. Phosphopentomutase (PPM), EC 5.4.2.-, 5.4.2.2, 5.4.2.7
   alpha-D-Ribose 1-phosphate <-> alpha-D-Ribose 5-phosphate  (cytosol)
   Genes: ABY54_RS04725
   MetaNetX MNXR103115

21. Phosphoribosylpyrophosphate Synthetase (PRPPS), EC 2.7.6.1
   ATP + alpha-D-Ribose 5-phosphate <-> AMP + H+ + 5-Phospho-alpha-D-ribose 1-diphosphate  (cytosol)
   Genes: ABY54_RS17380
   MetaNetX MNXR103215

22. Ribokinase (RBK), EC 2.7.1.15
   ATP + D-ribose -> ADP + H+ + alpha-D-Ribose 5-phosphate  (cytosol)
   Genes: ABY54_RS24595 or ABY54_RS22300
   MetaNetX MNXR103431

23. D-Ribulokinase (RBK_D), EC 2.7.1.47
   ATP + D-ribulose -> ADP + H+ + D-ribulose 5-phosphate(2-)  (cytosol)
   Genes: ABY54_RS01135

24. L-ribulokinase (L-ribulose) (RBK_L1), EC 2.7.1.16
   ATP + L-Ribulose -> ADP + H+ + L-Ribulose 5-phosphate  (cytosol)
   Genes: ABY54_RS01135
   MetaNetX MNXR5448

25. Xylulokinase (XYLK), EC 2.7.1.17
   ATP + D-xylulose -> ADP + H+ + D-xylulose 5-phosphate(2-)  (cytosol)
   Genes: ABY54_RS18295
   KEGG R01639; MetaNetX MNXR105255